RPMI_8226 (SysBioChalmers/EnzymeConstrained_humanModels): Butanoate metabolism
Organism: Homo sapiens
7 reactions and 14 genes.

1. HMR_1436, EC 6.2.1.16
   acetoacetate + ATP + CoA => acetoacetyl-CoA + AMP + PPi  (cytosol)
   Genes: AACS
   Evidence: PMID 4073493

2. HMR_1434, EC 2.3.1.9
   acetoacetyl-CoA + CoA <=> 2 acetyl-CoA  (cytosol)
   Genes: ACAT2
   Evidence: PMID 10064897, 10806397, 1121274, 11330060, 15733928, 1679347, 16927236, 17236799, 1735445, 1979337, 3194209, 6131897, 6378901, 7911016, 8241273

3. HMR_3163, EC 1.3.99.3
   butyryl-CoA + FAD => crotonyl-CoA + FADH2  (mitochondria)
   Genes: ACAD10 or ACADM or ACAD8 or ACAD9 or ACADSB or ACAD11
   Evidence: PMID 13295225, 3597357

4. HMR_7709, EC 4.2.1.55
   (R)-3-hydroxybutanoyl-CoA <=> crotonyl-CoA + H2O  (mitochondria)
   Genes: ECHDC2

5. HMR_4461, EC 1.1.1.30
   (R)-3-hydroxybutanoate + NAD+ <=> acetoacetate + H+ + NADH  (mitochondria)
   Genes: BDH1 or BDH2
   Evidence: PMID 1639787, 3355176, 3705199, 475768, 719045, 7686368, 8608144, 8679568

6. HMR_4604, EC 2.3.3.10
   acetoacetyl-CoA + acetyl-CoA + H2O => CoA + H+ + HMG-CoA  (peroxisome)
   Genes: HMGCS1
   Evidence: PMID 11087424, 11108725, 1358203, 7893153

7. HMR_5351, EC 1.1.1.27
   2-hydroxybutyrate + NAD+ <=> 2-oxobutyrate + H+ + NADH  (cytosol)
   Genes: LDHB or UEVLD

Genes: ACAT2, AACS, ACAD10, ACADM, ACAD8, ACAD9, ACADSB, ACAD11, BDH1, BDH2, HMGCS1, LDHB, UEVLD, ECHDC2